One subsystem of AGORA2 Ewingella americana ATCC 33852, a genome-scale metabolic model of Ewingella americana ATCC 33852, version 2.01: 10 reactions and 14 genes.

reaction | equation | compartment | EC | gene rule | PMID
3-deoxy-D-arabino-heptulosonate 7-phosphate synthetase | D-Erythrose 4-phosphate + H2O + Phosphoenolpyruvate => 2-Dehydro-3-deoxy-D-arabino-heptonate 7-phosphate + phosphate | cytosol | 4.1.2.15 | unknown gene and (GEAM_RS04050 or GEAM_RS10280 or GEAM_RS02305) and unknown gene | -
3-dehydroquinate synthase | 2-Dehydro-3-deoxy-D-arabino-heptonate 7-phosphate => 3-Dehydroquinate + phosphate | cytosol | 4.2.3.4 | GEAM_RS17050 | -
3-dehydroquinate dehydratase, irreversible | 3-Dehydroquinate => 3-Dehydroshikimate + H2O | cytosol | 4.2.1.10 | GEAM_RS00155 | -
shikimate dehydrogenase | 3-Dehydroshikimate + H+ + NADPH <=> NADP+ + Shikimate | cytosol | 1.1.1.25 | GEAM_RS16535 or GEAM_RS15815 | -
shikimate kinase | ATP + Shikimate => ADP + H+ + Shikimate 5-phosphate | cytosol | 2.7.1.71 | GEAM_RS17055 or GEAM_RS13930 | -
3-phosphoshikimate 1-carboxyvinyltransferase | Phosphoenolpyruvate + Shikimate 5-phosphate <=> 5-O-(1-Carboxyvinyl)-3-phosphoshikimate + phosphate | cytosol | 2.5.1.19 | GEAM_RS05140 | -
chorismate synthase | 5-O-(1-Carboxyvinyl)-3-phosphoshikimate => chorismate + phosphate | cytosol | 4.2.3.5 | GEAM_RS12245 | -
L-arogenate:2-oxoglutarate aminotransferase | L-Arogenate + Oxaloacetate <=> L-aspartate + Prephenate | cytosol | 2.6.1.57 | GEAM_RS16315 | -
prephenate dehydratase | H+ + Prephenate => CO2 + H2O + keto-phenylpyruvate | cytosol | 4.2.1.51 | GEAM_RS02315 | -
Phenylalanine Transaminase | 2-Oxoglutarate + L-phenylalanine <=> L-glutamate + keto-phenylpyruvate | cytosol | 2.6.1.1, 2.6.1.42, 2.6.1.5, 2.6.1.57, 2.6.1.58, 2.6.1.9 | GEAM_RS16315 or (unknown gene and GEAM_RS06980) | -

Subsystem: Phenylalanine metabolism